One subsystem of 16bestgem Phaeodactylum tricornutum, a genome-scale metabolic model of Phaeodactylum tricornutum: 5 reactions and 25 genes.

1. 5'-Nucleotidase or metallophosphoesterase
   AMP + H2O => adenosine + phosphate  (cytosol)
   Genes: (PHATRDRAFT_13606) or (PHATRDRAFT_1358) or (PHATRDRAFT_42824 and PHATRDRAFT_34724 and PHATR_33380 and PHATR_33622 and PHATR_44200 and PHATR_44029 and PHATRDRAFT_45112) or (PHATRDRAFT_1784) or (PHATRDRAFT_48446) or (PHATRDRAFT_7007 and PHATRDRAFT_9879) or (PHATRDRAFT_43694) or (PHATR_44174)

2. Adenosine aminohydrolase
   adenosine + H2O + H+ => inosine + ammonium  (cytosol)
   Genes: (PHATRDRAFT_43326) or (PHATR_25581 and PHATRDRAFT_7195) or (PHATRDRAFT_22117) or (PHATRDRAFT_31980) or (PHATRDRAFT_7195) or (PHATR_33427) or (PHATRDRAFT_9348) or (PHATRDRAFT_3559)

3. inosine:orthophosphate ribosyltransferase
   inosine + phosphate <=> hypoxanthine + α-D-ribose-1-phosphate  (cytosol)
   Genes: PHATRDRAFT_15948

4. Xanthine:NAD+ oxidoreductase
   hypoxanthine + NAD+ + H2O => xanthine + NADH + H+  (cytosol)
   Genes: PHATRDRAFT_15968

5. xanthine:NAD+ oxidoreductase
   xanthine + NAD+ + H2O <=> H+ + urate + NADH  (cytosol)
   Genes: PHATRDRAFT_15968

Subsystem: adenosine nucleotides degradation II